One subsystem of bin_48 (msysbio/microbetag), a genome-scale metabolic model of an organism or community that the file does not name: 6 reactions and 5 genes.
The model file names no subsystems; reactions are grouped by the subsystem or pathway that their identifiers have in BiGG, VMH, KEGG or MetaCyc, so a group may be only a fragment of its pathway.

1. D-mannose aldose-ketose-isomerase, EC 5.3.1.7
   D-Mannose <=> D-Fructose  (cytosol)
   Genes: bin_48.peg.2949

2. D-Fructose 1-phosphate D-glyceraldehyde-3-phosphate-lyase, EC 4.1.2.13
   D-fructose-1-phosphate <=> D-Glyceraldehyde + Glycerone-phosphate  (cytosol)
   Genes: bin_48.peg.3498

3. D-Mannose 6-phosphate 1,6-phosphomutase, EC 5.4.2.8
   D-mannose-6-phosphate <=> D-Mannose1-phosphate  (cytosol)
   Genes: bin_48.peg.2121 or bin_48.peg.3613

4. GTP:alpha-D-mannose-1-phosphate guanylyltransferase, EC 2.7.7.13
   D-Mannose1-phosphate + GTP => GDP-mannose + PPi  (cytosol)
   Genes: bin_48.peg.2142

5. GDP:D-mannose-1-phosphate guanylyltransferase, EC 2.7.7.22
   GDP + D-Mannose1-phosphate => Phosphate + GDP-mannose  (cytosol)
   Genes: bin_48.peg.2142

6. D-mannose-6-phosphate aldose-ketose-isomerase, EC 5.3.1.8
   D-mannose-6-phosphate => 6-O-phosphonato-beta-D-fructofuranose  (cytosol)

Subsystem: Fructose and mannose metabolism